Pathway: Galactose metabolism - Francisella tularensis subsp. holarctica VT68
KEGG pathway ftv00052
Organism: Francisella tularensis subsp. holarctica VT68 (Prokaryotes > Bacteria > other Gammaproteobacteria > Francisella)
The steps and any description are KEGG's general ones. This genome's genes are matched to them by orthology.
Class: Metabolism > Carbohydrate metabolism

[Galactose degradation, Leloir pathway, galactose => alpha-D-glucose-1P (module M00632, complete in this genome)]
Step 1: D-Galactose <=> alpha-D-Galactose (R10619, EC 5.1.3.3). Catalysed by aldose 1-epimerase: CH67_1142.
Step 2: alpha-D-Galactose => alpha-D-Galactose 1-phosphate. ATP + alpha-D-Galactose <=> ADP + alpha-D-Galactose 1-phosphate (R01092, EC 2.7.1.6). Catalysed by galactokinase: galK (CH67_1788).
Step 3: alpha-D-Galactose 1-phosphate + UDP-glucose <=> UDP-alpha-D-galactose + D-Glucose 1-phosphate. UDP-glucose + alpha-D-Galactose 1-phosphate <=> D-Glucose 1-phosphate + UDP-alpha-D-galactose (R00955, EC 2.7.7.12). Catalysed by UDPglucose--hexose-1-phosphate uridylyltransferase: galT (CH67_1786).
Step 4: UDP-alpha-D-galactose <=> UDP-glucose. UDP-glucose <=> UDP-alpha-D-galactose (R00291, EC 5.1.3.2). Catalysed by UDP-glucose 4-epimerase: galE (CH67_1828).

[Further reactions]
alpha-D-Glucose <=> alpha-D-Glucose 6-phosphate. ATP + alpha-D-Glucose <=> ADP + alpha-D-Glucose 6-phosphate (R01786, EC 2.7.1.2). Catalysed by glucokinase: glk (CH67_694); glucokinase: CH67_1927, CH67_1651.
Sucrose => D-Glucose + D-Fructose. Sucrose + H2O <=> D-Fructose + D-Glucose (R00801, EC 3.2.1.26). Catalysed by beta-fructofuranosidase: CH67_308.
Raffinose => Melibiose. Raffinose + H2O <=> Melibiose + D-Fructose (R02410, EC 3.2.1.26). Catalysed by beta-fructofuranosidase: CH67_308.
Stachyose => D-Gal alpha 1->6D-Gal alpha 1->6D-Glucose. Stachyose + H2O <=> D-Gal alpha 1->6D-Gal alpha 1->6D-Glucose + D-Fructose (R03635, EC 3.2.1.26). Catalysed by beta-fructofuranosidase: CH67_308.
D-Glucose 1-phosphate <=> UDP-glucose. UTP + D-Glucose 1-phosphate <=> Diphosphate + UDP-glucose (R00289, EC 2.7.7.9). Catalysed by UTP--glucose-1-phosphate uridylyltransferase: galU (CH67_1737).
D-Glucose 1-phosphate <=> alpha-D-Glucose 6-phosphate (R00959, EC 5.4.2.2). Catalysed by phosphoglucomutase: CH67_785.

[Modules complete in this genome]
Galactose degradation, Leloir pathway, galactose => alpha-D-glucose-1P (M00632)
UDP-Gal biosynthesis, Gal => UDP-Gal (M00554)
